Porphyrin and chlorophyll metabolism in an organism or community that the file does not name
Subsystem of TBepi2057_SEED_model (joshamilton/Hamilton_acI_2017), a genome-scale metabolic model of an organism or community that the file does not name. It holds 3 reactions and 4 genes.
The model file names no subsystems; reactions are grouped by the subsystem or pathway that their identifiers have in BiGG, VMH, KEGG or MetaCyc, so a group may be only a fragment of its pathway.

- 5-Aminolevulinate ⇌ L-Glutamate1-semialdehyde in the cytosol_0. (S)-4-Amino-5-oxopentanoate 4,5-aminomutase (EC 5.4.3.8), encoded by TBepi2057_CDS_996.
- Heme + H2O + Farnesyldiphosphate ⇌ PPi + hemeO in the cytosol_0. Heme O synthase (EC 2.5.1.-), encoded by TBepi2057_CDS_1405.
- 2 H+ + CoproporphyrinogenIII + O2 ⇌ 2 H2O + 2 CO2 + ProtoporphyrinogenIX in the cytosol_0. Coproporphyrinogen:oxygen oxidoreductase(decarboxylating) (EC 1.3.3.3), encoded by TBepi2057_CDS_1746 or TBepi2057_CDS_1163.

Genes: TBepi2057_CDS_996, TBepi2057_CDS_1405, TBepi2057_CDS_1746, TBepi2057_CDS_1163